Novobiocin biosynthesis in Segniliparus rotundus (strain ATCC BAA-972 / CDC 1076 / CIP 108378 / DSM 44985 / JCM 13578)
Subsystem of Path2Models BMID000000141019, a genome-scale metabolic model of Segniliparus rotundus (strain ATCC BAA-972 / CDC 1076 / CIP 108378 / DSM 44985 / JCM 13578). It holds 2 reactions and 3 genes.
The model assigns no subsystems; reactions are grouped by the KEGG pathway of their KEGG reaction, so a group may be only a fragment of its pathway. Arrows are two-way because the pipeline did not curate directions.

1. L-tyrosine:2-oxoglutarate aminotransferase, EC 2.6.1.1, 2.6.1.5, 2.6.1.57, 2.6.1.9
   2-oxoglutarate + L-tyrosine zwitterion <=> 3-(4-hydroxyphenyl)pyruvate + L-glutamate  (intracellular)
   Genes: Srot_1832

2. Prephenate:NAD+ oxidoreductase(decarboxylating), EC 1.3.1.12, 1.3.1.43, 1.3.1.52
   prephenate + NAD(+) <=> NADH(2-) + CO(2) + 3-(4-hydroxyphenyl)pyruvate  (intracellular)
   Genes: Srot_0540 or MetaCyc_GHEU_553_MONOMER

Genes: Srot_1832, Srot_0540, MetaCyc_GHEU_553_MONOMER